model_An gapfilled from CarveMe reactions (pramotec/GSMN_chlamy): Folate Metabolism
Organism: an organism or community that the file does not name
14 reactions.
The model file names no subsystems; reactions are grouped by the subsystem or pathway that their identifiers have in BiGG, VMH, KEGG or MetaCyc, so a group may be only a fragment of its pathway.

1. 2-Amino-4-hydroxy-6-(erythro-1,2,3-trihydroxypropyl) dihydropteridine triphosphate phosphohydrolase (alkaline optimum) (AKP1), EC 3.1.3.1
   2-Amino-4-hydroxy-6-(erythro-1,2,3-trihydroxypropyl)dihydropteridinetriphosphate + 3 H2O → 2-Amino-4-hydroxy-6-(D-erythro-1,2,3-trihydroxypropyl)-7,8-dihydropteridine + H+ + 3 Phosphate  (cytosol)

2. Folate reductase (FOLR2), EC 1.5.1.3
   Folate + H+ + NADPH → 7,8-Dihydrofolate + NADP+  (cytosol)

3. ATP:2-amino-4-hydroxy-6-hydroxymethyl-7,8-dihydropteridine 6'-pyrophosphotransferase (HPPK)
   2-Amino-4-hydroxy-6-hydroxymethyl-7,8-dihydropteridine + ATP → 2-Amino-7,8-dihydro-4-hydroxy-6-(diphosphooxymethyl)pteridine + AMP  (cytosol)

4. 2-Amino-4-hydroxy-6-hydroxymethyl-7,8-dihydropteridine-diphosphate:4-aminobenzoate 2-amino-4-hydroxydihydropteridine-6-methenyltransferase (FOLD3), EC 2.5.1.15
   2-Amino-7,8-dihydro-4-hydroxy-6-(diphosphooxymethyl)pteridine + 4-Aminobenzoate → Dihydropteroate + H+ + Diphosphate  (cytosol)

5. Formimidoyltransferase cyclodeaminase reversible (FTCD), EC 4.3.1.4
   5-Formiminotetrahydrofolate + 2 H+ → 5,10-Methenyltetrahydrofolate + Ammonium  (cytosol)

6. Methenyltetrahydrofolate cyclohydrolase (MTHFC), EC 1.5.1.15, 3.5.4.9
   H2O + 5,10-Methenyltetrahydrofolate ⇌ 10-Formyltetrahydrofolate + H+  (cytosol)

7. Formyltetrahydrofolate deformylase (FTHFD), EC 3.5.1.10
   10-Formyltetrahydrofolate + H2O → Formate + H+ + 5,6,7,8-Tetrahydrofolate  (cytosol)

8. Formate--tetrahydrofolate ligase (FTHFL)
   ATP + Formate + 5,6,7,8-Tetrahydrofolate → 10-Formyltetrahydrofolate + ADP + Phosphate  (cytosol)

9. Formate-tetrahydrofolate ligase (FTHFLi), EC 6.3.4.3
   ATP + Formate + 5,6,7,8-Tetrahydrofolate → 10-Formyltetrahydrofolate + ADP + Phosphate  (cytosol)

10. Tetrahydrofolate:L-glutamate gamma-ligase (ADP-forming) (THFGLUS), EC 6.3.2.17
   ATP + L-Glutamate + 5,6,7,8-Tetrahydrofolate → ADP + Phosphate + Tetrahydrofolyl-[Glu](2)  (cytosol)

11. Glycine Cleavage System (GLYCL), EC 1.4.4.2, 1.8.1.4, 2.1.2.10
   Glycine + NAD+ + 5,6,7,8-Tetrahydrofolate → CO2 + 5,10-Methylenetetrahydrofolate + NADH + Ammonium  (cytosol)

12. Methylenetetrahydrofolate dehydrogenase (NADP) (MTHFD), EC 1.5.1.5
   5,10-Methylenetetrahydrofolate + NADP+ ⇌ 5,10-Methenyltetrahydrofolate + NADPH  (cytosol)

13. Methylenetetrahydrofolate dehydrogenase  NAD (MTHFD2i), EC 1.5.1.15
   5,10-Methylenetetrahydrofolate + NAD+ → 5,10-Methenyltetrahydrofolate + NADH  (cytosol)

14. Glycolaldehyde dehydrogenase (GCALDD), EC 1.2.1.21
   Glycolaldehyde + H2O + NAD+ → Glycolate + 2 H+ + NADH  (cytosol)